# Alanine, aspartate and glutamate metabolism - Fusobacterium vincentii 3_1_27
KEGG pathway fnt00250
Organism: Fusobacterium vincentii 3_1_27 (Prokaryotes > Bacteria > Fusobacteriota > Fusobacterium)
Derived from the reference map by orthology, which does not show that the pathway is active here.
Only part of this genome's gene assignments is listed here.
Class: Metabolism > Amino acid metabolism

Reactions
L-Glutamate <=> Ammonia + 2-Oxoglutarate. L-Glutamate + NAD+ + H2O <=> 2-Oxoglutarate + Ammonia + NADH + H+ (R00243, EC 1.4.1.2). Catalysed by glutamate dehydrogenase: HMPREF0405_01221.
L-Glutamate => L-Glutamine. ATP + L-Glutamate + Ammonia <=> ADP + Orthophosphate + L-Glutamine (R00253, EC 6.3.1.2). Catalysed by glutamine synthetase: HMPREF0405_00501.
L-Glutamine => Ammonia + L-Glutamate. L-Glutamine + H2O <=> L-Glutamate + Ammonia (R00256, EC 3.5.1.2, 6.3.5.5). Catalysed by glutaminase: HMPREF0405_01939; carbamoyl-phosphate synthase large subunit: HMPREF0405_01861; carbamoyl-phosphate synthase small subunit: HMPREF0405_01862.
L-Glutamine => Carbamoyl phosphate. 2 ATP + L-Glutamine + HCO3- + H2O <=> 2 ADP + Orthophosphate + L-Glutamate + Carbamoyl phosphate (R00575, EC 6.3.5.5). Catalysed by carbamoyl-phosphate synthase large subunit: HMPREF0405_01861; carbamoyl-phosphate synthase small subunit: HMPREF0405_01862.
L-Glutamine => D-Glucosamine 6-phosphate. L-Glutamine + D-Fructose 6-phosphate <=> L-Glutamate + D-Glucosamine 6-phosphate (R00768, EC 2.6.1.16). Catalysed by glutamine---fructose-6-phosphate transaminase (isomerizing): HMPREF0405_01254.
L-Glutamine => 5-Phosphoribosylamine. 5-Phosphoribosylamine + Diphosphate + L-Glutamate <=> L-Glutamine + 5-Phospho-alpha-D-ribose 1-diphosphate + H2O (R01072, EC 2.4.2.14). Catalysed by amidophosphoribosyltransferase: HMPREF0405_00783.
L-Aspartate <=> Oxaloacetate. L-Aspartate + 2-Oxoglutarate <=> Oxaloacetate + L-Glutamate (R00355, EC 2.6.1.1). Catalysed by aspartate aminotransferase: HMPREF0405_00639.
L-Aspartate => Oxaloacetate. L-Aspartate + H2O + Oxygen <=> Oxaloacetate + Ammonia + Hydrogen peroxide (R00357, EC 1.4.3.16). Catalysed by L-aspartate oxidase: HMPREF0405_01605.
L-Aspartate => L-Asparagine. ATP + L-Aspartate + Ammonia <=> AMP + Diphosphate + L-Asparagine (R00483, EC 6.3.1.1). Catalysed by aspartate--ammonia ligase: HMPREF0405_00994.
L-Asparagine => L-Aspartate. L-Asparagine + H2O <=> L-Aspartate + Ammonia (R00485, EC 3.5.1.1). Catalysed by L-asparaginase: HMPREF0405_01019.
L-Aspartate => N6-(1,2-Dicarboxyethyl)-AMP. GTP + IMP + L-Aspartate <=> GDP + Orthophosphate + N6-(1,2-Dicarboxyethyl)-AMP (R01135, EC 6.3.4.4). Catalysed by adenylosuccinate synthase: HMPREF0405_01682.
N6-(1,2-Dicarboxyethyl)-AMP => Fumarate. N6-(1,2-Dicarboxyethyl)-AMP <=> Fumarate + AMP (R01083, EC 4.3.2.2). Catalysed by adenylosuccinate lyase: HMPREF0405_00411.
L-Aspartate => N-Carbamoyl-L-aspartate. Carbamoyl phosphate + L-Aspartate <=> Orthophosphate + N-Carbamoyl-L-aspartate (R01397, EC 2.1.3.2). Catalysed by aspartate carbamoyltransferase catalytic subunit: HMPREF0405_01864.
